Cardiolipin Biosynthesis CL(a-13:0/i-18:0/22:0/25:0) (SMP0522479)

Organism: Mus musculus
Category: Metabolite Pathway / Metabolic

Summary:
Cardiolipin (CL) is an important component of the inner mitochondrial membrane where it constitutes about 20% of the total lipid composition. It is essential for the optimal function of numerous enzymes that are involved in mitochondrial energy metabolism (Wikipedia). Cardiolipin biosynthesis occurs mainly in the mitochondria, but there also exists an alternative synthesis route for CDP-diacylglycerol that takes place in the endoplasmic reticulum. This second route may supplement this pathway. All membrane-localized enzymes are coloured dark green in the image. First, dihydroxyacetone phosphate (or glycerone phosphate) from glycolysis is used by the cytosolic enzyme glycerol-3-phosphate dehydrogenase [NAD(+)] to synthesize sn-glycerol 3-phosphate. Second, the mitochondrial outer membrane enzyme glycerol-3-phosphate acyltransferase esterifies an acyl-group to the sn-1 position of sn-glycerol 3-phosphate to form 1-acyl-sn-glycerol 3-phosphate (lysophosphatidic acid or LPA). Third, the enzyme 1-acyl-sn-glycerol-3-phosphate acyltransferase converts LPA into phosphatidic acid (PA or 1,2-diacyl-sn-glycerol 3-phosphate) by esterifying an acyl-group to the sn-2 position of the glycerol backbone. PA is then transferred to the inner mitochondrial membrane to continue cardiolipin synthesis. Fourth, magnesium-dependent phosphatidate cytidylyltransferase catalyzes the conversion of PA into CDP-diacylglycerol. Fifth, CDP-diacylglycerol--glycerol-3-phosphate 3-phosphatidyltransferase synthesizes phosphatidylglycerophosphate (PGP). Sixth, phosphatidylglycerophosphatase and protein-tyrosine phosphatase dephosphorylates PGP to form phosphatidylglycerol (PG). Last, cardiolipin synthase catalyzes the synthesis of cardiolipin by transferring a phosphatidyl group from a second CDP-diacylglycerol to PG. It requires a divalent metal cation cofactor.

Proteins:
Glycerol-3-phosphate dehydrogenase [NAD(+)], cytoplasmic (Gpd1, P13707); Glycerol-3-phosphate dehydrogenase [NAD(+)], cytoplasmic (Gpd1, Q5DTS5); 1-Acyl-sn-glycerol-3-phosphate acyltransferase epsilon (Agpat5, Q9D1E8); 1-acyl-sn-glycerol-3-phosphate acyltransferase epsilon (Agpat5, Q8CGN6); Phosphatidate cytidylyltransferase 2 (Cds2, Q99L43); Phosphatidate cytidylyltransferase 2 (Cds2, Q6NSU1); CDP-diacylglycerol--glycerol-3-phosphate 3-phosphatidyltransferase, mitochondrial (Pgs1, Q8BHF7); CDP-diacylglycerol--glycerol-3-phosphate 3-phosphatidyltransferase, mitochondrial (Pgs1, Q8R4R7); Phosphatidylglycerophosphatase and protein-tyrosine phosphatase 1 (Ptpmt1, Q66GT5); Phosphatidylglycerophosphatase and protein-tyrosine phosphatase 1 (Ptpmt1, Q9D622); Glycerol-3-phosphate acyltransferase; Cardiolipin synthase

Genes in the diagram:
Gpam, Crls1

Metabolites:
Anteisotridecanoyl-CoA; CDP-DG(22:0/25:0); CDP-DG(a-13:0/i-18:0); Coenzyme A; Cytidine monophosphate; Cytidine triphosphate; Dihydroxyacetone phosphate; Glycerol 3-phosphate; Hydrogen Ion; Isooctadecanoyl-CoA; LysoPA(a-13:0/0:0); NAD; NADH; PA(a-13:0/i-18:0); PG(16:0/16:0); PGP(a-13:0/i-18:0); Phosphate; Pyrophosphate; Water

Reactions among these elements:
1. Dihydroxyacetone phosphate + NADH => Glycerol 3-phosphate + NAD; catalysed by Glycerol-3-phosphate dehydrogenase [NAD(+)], cytoplasmic (Gpd1)
2. Anteisotridecanoyl-CoA + Glycerol 3-phosphate => Coenzyme A + LysoPA(a-13:0/0:0); catalysed by Glycerol-3-phosphate acyltransferase
3. LysoPA(a-13:0/0:0) + Isooctadecanoyl-CoA => PA(a-13:0/i-18:0) + Coenzyme A; catalysed by 1-Acyl-sn-glycerol-3-phosphate acyltransferase epsilon
4. Cytidine triphosphate + PA(a-13:0/i-18:0) => Pyrophosphate + CDP-DG(a-13:0/i-18:0); catalysed by Phosphatidate cytidylyltransferase 2
5. CDP-DG(a-13:0/i-18:0) + Glycerol 3-phosphate => PGP(a-13:0/i-18:0) + Cytidine monophosphate; catalysed by CDP-diacylglycerol--glycerol-3-phosphate 3-phosphatidyltransferase, mitochondrial

References:
PMID 3027100, PMID 3755721, PMID 3015943, PMID 1721057, PMID 16682971, PMID 16141072